Pathway: Fatty acid metabolism - Anaerotignum propionicum
KEGG pathway cpro01212
Organism: Anaerotignum propionicum (Prokaryotes > Bacteria > Clostridia > Anaerotignum)
Projected from a reference pathway through KEGG orthologs, so not all of it need apply to this organism.
Class: Pathway map

Fatty acid biosynthesis, elongation (module M00083, complete in this genome):
(1) Acetyl-[acyl-carrier protein] + Malonyl-[acyl-carrier protein] => Acetoacetyl-[acp]. Acetyl-[acyl-carrier protein] + Malonyl-[acyl-carrier protein] <=> Acetoacetyl-[acp] + CO2 + Acyl-carrier protein (R04355, EC 2.3.1.179). Catalysed by 3-oxoacyl-[acyl-carrier-protein] synthase II: fabF (CPRO_06550).
(2) Acetoacetyl-[acp] => (3R)-3-Hydroxybutanoyl-[acyl-carrier protein]. (3R)-3-Hydroxybutanoyl-[acyl-carrier protein] + NADP+ <=> Acetoacetyl-[acp] + NADPH + H+ (R04533, EC 1.1.1.100). Catalysed by 3-oxoacyl-[acyl-carrier protein] reductase: fabG_1 (CPRO_06540), fabG_2 (CPRO_22720).
(3) (3R)-3-Hydroxybutanoyl-[acyl-carrier protein] => But-2-enoyl-[acyl-carrier protein]. (3R)-3-Hydroxybutanoyl-[acyl-carrier protein] <=> But-2-enoyl-[acyl-carrier protein] + H2O (R04428, EC 4.2.1.59). Catalysed by 3-hydroxyacyl-[acyl-carrier-protein] dehydratase: fabZ (CPRO_06570).
(4) But-2-enoyl-[acyl-carrier protein] => Butyryl-[acp]. Butyryl-[acp] + NAD+ <=> But-2-enoyl-[acyl-carrier protein] + NADH + H+ (R04429, EC 1.3.1.9). Catalysed by enoyl-[acyl-carrier protein] reductase II: CPRO_06520.
(5) Butyryl-[acp] + Malonyl-[acyl-carrier protein] => 3-Oxohexanoyl-[acp]. Butyryl-[acp] + Malonyl-[acyl-carrier protein] <=> 3-Oxohexanoyl-[acp] + CO2 + Acyl-carrier protein (R04952, EC 2.3.1.179). Catalysed by 3-oxoacyl-[acyl-carrier-protein] synthase II: fabF.
(6) 3-Oxohexanoyl-[acp] => (3R)-3-Hydroxyhexanoyl-[acyl-carrier protein]. (3R)-3-Hydroxyhexanoyl-[acyl-carrier protein] + NADP+ <=> 3-Oxohexanoyl-[acp] + NADPH + H+ (R04953, EC 1.1.1.100). Catalysed by 3-oxoacyl-[acyl-carrier protein] reductase: fabG_1, fabG_2.
(7) (3R)-3-Hydroxyhexanoyl-[acyl-carrier protein] => trans-Hex-2-enoyl-[acp]. (3R)-3-Hydroxyhexanoyl-[acyl-carrier protein] <=> trans-Hex-2-enoyl-[acp] + H2O (R04954, EC 4.2.1.59). Catalysed by 3-hydroxyacyl-[acyl-carrier-protein] dehydratase: fabZ.
(8) trans-Hex-2-enoyl-[acp] => Hexanoyl-[acp]. Hexanoyl-[acp] + NAD+ <=> trans-Hex-2-enoyl-[acp] + NADH + H+ (R04955, EC 1.3.1.9). Catalysed by enoyl-[acyl-carrier protein] reductase II: CPRO_06520.
(9) Hexanoyl-[acp] + Malonyl-[acyl-carrier protein] => 3-Oxooctanoyl-[acp]. Hexanoyl-[acp] + Malonyl-[acyl-carrier protein] <=> 3-Oxooctanoyl-[acp] + CO2 + Acyl-carrier protein (R04957, EC 2.3.1.179). Catalysed by 3-oxoacyl-[acyl-carrier-protein] synthase II: fabF.
(10) 3-Oxooctanoyl-[acp] => (3R)-3-Hydroxyoctanoyl-[acyl-carrier protein]. (3R)-3-Hydroxyoctanoyl-[acyl-carrier protein] + NADP+ <=> 3-Oxooctanoyl-[acp] + NADPH + H+ (R04536, EC 1.1.1.100). Catalysed by 3-oxoacyl-[acyl-carrier protein] reductase: fabG_1, fabG_2.
(11) (3R)-3-Hydroxyoctanoyl-[acyl-carrier protein] => trans-Oct-2-enoyl-[acp]. (3R)-3-Hydroxyoctanoyl-[acyl-carrier protein] <=> trans-Oct-2-enoyl-[acp] + H2O (R04537, EC 4.2.1.59). Catalysed by 3-hydroxyacyl-[acyl-carrier-protein] dehydratase: fabZ.
(12) trans-Oct-2-enoyl-[acp] => Octanoyl-[acp]. Octanoyl-[acp] + NAD+ <=> trans-Oct-2-enoyl-[acp] + NADH + H+ (R04958, EC 1.3.1.9). Catalysed by enoyl-[acyl-carrier protein] reductase II: CPRO_06520.
(13) Octanoyl-[acp] + Malonyl-[acyl-carrier protein] => 3-Oxodecanoyl-[acp]. Octanoyl-[acp] + Malonyl-[acyl-carrier protein] <=> 3-Oxodecanoyl-[acp] + CO2 + Acyl-carrier protein (R04960, EC 2.3.1.179). Catalysed by 3-oxoacyl-[acyl-carrier-protein] synthase II: fabF.
(14) 3-Oxodecanoyl-[acp] => (3R)-3-Hydroxydecanoyl-[acyl-carrier protein]. (3R)-3-Hydroxydecanoyl-[acyl-carrier protein] + NADP+ <=> 3-Oxodecanoyl-[acp] + NADPH (R04534, EC 1.1.1.100). Catalysed by 3-oxoacyl-[acyl-carrier protein] reductase: fabG_1, fabG_2.
(15) (3R)-3-Hydroxydecanoyl-[acyl-carrier protein] => trans-Dec-2-enoyl-[acp]. (3R)-3-Hydroxydecanoyl-[acyl-carrier protein] <=> trans-Dec-2-enoyl-[acp] + H2O (R04535, EC 4.2.1.59). Catalysed by 3-hydroxyacyl-[acyl-carrier-protein] dehydratase: fabZ.
(16) trans-Dec-2-enoyl-[acp] => Decanoyl-[acp]. Decanoyl-[acp] + NAD+ <=> trans-Dec-2-enoyl-[acp] + NADH + H+ (R04961, EC 1.3.1.9). Catalysed by enoyl-[acyl-carrier protein] reductase II: CPRO_06520.
(17) Decanoyl-[acp] + Malonyl-[acyl-carrier protein] => 3-Oxododecanoyl-[acp]. Decanoyl-[acp] + Malonyl-[acyl-carrier protein] <=> 3-Oxododecanoyl-[acp] + CO2 + Acyl-carrier protein (R04963, EC 2.3.1.179). Catalysed by 3-oxoacyl-[acyl-carrier-protein] synthase II: fabF.
(18) 3-Oxododecanoyl-[acp] => (3R)-3-Hydroxydodecanoyl-[acyl-carrier protein]. (3R)-3-Hydroxydodecanoyl-[acyl-carrier protein] + NADP+ <=> 3-Oxododecanoyl-[acp] + NADPH + H+ (R04964, EC 1.1.1.100). Catalysed by 3-oxoacyl-[acyl-carrier protein] reductase: fabG_1, fabG_2.
(19) (3R)-3-Hydroxydodecanoyl-[acyl-carrier protein] => trans-Dodec-2-enoyl-[acp]. (3R)-3-Hydroxydodecanoyl-[acyl-carrier protein] <=> trans-Dodec-2-enoyl-[acp] + H2O (R04965, EC 4.2.1.59). Catalysed by 3-hydroxyacyl-[acyl-carrier-protein] dehydratase: fabZ.
(20) trans-Dodec-2-enoyl-[acp] => Dodecanoyl-[acyl-carrier protein]. Dodecanoyl-[acyl-carrier protein] + NAD+ <=> trans-Dodec-2-enoyl-[acp] + NADH + H+ (R04724, EC 1.3.1.9). Catalysed by enoyl-[acyl-carrier protein] reductase II: CPRO_06520.
(21) Dodecanoyl-[acyl-carrier protein] + Malonyl-[acyl-carrier protein] => 3-Oxotetradecanoyl-[acp]. Dodecanoyl-[acyl-carrier protein] + Malonyl-[acyl-carrier protein] <=> 3-Oxotetradecanoyl-[acp] + CO2 + Acyl-carrier protein (R04726, EC 2.3.1.179). Catalysed by 3-oxoacyl-[acyl-carrier-protein] synthase II: fabF.
(22) 3-Oxotetradecanoyl-[acp] => (3R)-3-Hydroxytetradecanoyl-[acyl-carrier protein]. (3R)-3-Hydroxytetradecanoyl-[acyl-carrier protein] + NADP+ <=> 3-Oxotetradecanoyl-[acp] + NADPH + H+ (R04566, EC 1.1.1.100). Catalysed by 3-oxoacyl-[acyl-carrier protein] reductase: fabG_1, fabG_2.
(23) (3R)-3-Hydroxytetradecanoyl-[acyl-carrier protein] => trans-Tetradec-2-enoyl-[acp]. (3R)-3-Hydroxytetradecanoyl-[acyl-carrier protein] <=> trans-Tetradec-2-enoyl-[acp] + H2O (R04568, EC 4.2.1.59). Catalysed by 3-hydroxyacyl-[acyl-carrier-protein] dehydratase: fabZ.
(24) trans-Tetradec-2-enoyl-[acp] => Tetradecanoyl-[acp]. Tetradecanoyl-[acp] + NAD+ <=> trans-Tetradec-2-enoyl-[acp] + NADH + H+ (R04966, EC 1.3.1.9). Catalysed by enoyl-[acyl-carrier protein] reductase II: CPRO_06520.
(25) Tetradecanoyl-[acp] + Malonyl-[acyl-carrier protein] => 3-Oxohexadecanoyl-[acp]. Tetradecanoyl-[acp] + Malonyl-[acyl-carrier protein] <=> 3-Oxohexadecanoyl-[acp] + CO2 + Acyl-carrier protein (R04968, EC 2.3.1.179). Catalysed by 3-oxoacyl-[acyl-carrier-protein] synthase II: fabF.
(26) 3-Oxohexadecanoyl-[acp] => (3R)-3-Hydroxypalmitoyl-[acyl-carrier protein]. (3R)-3-Hydroxypalmitoyl-[acyl-carrier protein] + NADP+ <=> 3-Oxohexadecanoyl-[acp] + NADPH + H+ (R04543, EC 1.1.1.100). Catalysed by 3-oxoacyl-[acyl-carrier protein] reductase: fabG_1, fabG_2.
(27) (3R)-3-Hydroxypalmitoyl-[acyl-carrier protein] => trans-Hexadec-2-enoyl-[acp]. (3R)-3-Hydroxypalmitoyl-[acyl-carrier protein] <=> trans-Hexadec-2-enoyl-[acp] + H2O (R04544, EC 4.2.1.59). Catalysed by 3-hydroxyacyl-[acyl-carrier-protein] dehydratase: fabZ.
(28) trans-Hexadec-2-enoyl-[acp] => Hexadecanoyl-[acp]. Hexadecanoyl-[acp] + NAD+ <=> trans-Hexadec-2-enoyl-[acp] + NADH + H+ (R04969, EC 1.3.1.9). Catalysed by enoyl-[acyl-carrier protein] reductase II: CPRO_06520.

Fatty acid biosynthesis, initiation (module M00082, partly present):
(1) Acetyl-CoA => Malonyl-CoA. ATP + Acetyl-CoA + HCO3- <=> ADP + Orthophosphate + Malonyl-CoA (R00742, EC 6.4.1.2). Catalysed by acetyl-CoA carboxylase, biotin carboxylase subunit: accC (CPRO_06580); acetyl-CoA carboxylase biotin carboxyl carrier protein: accB (CPRO_06560).
(2) Malonyl-CoA => Malonyl-[acyl-carrier protein]. Malonyl-CoA + Acyl-carrier protein <=> CoA + Malonyl-[acyl-carrier protein] (R01626, EC 2.3.1.39). Catalysed by [acyl-carrier-protein] S-malonyltransferase: baeC (CPRO_06530).
(3) From the substrate of step 1: Acetyl-CoA => Acetyl-[acyl-carrier protein]. Reaction R01624. No gene is listed for this step.
(4) Acetyl-[acyl-carrier protein] + Malonyl-[acyl-carrier protein] => Acetoacetyl-[acp]. Reaction R04355 (fabF), as in step 1 of module M00083.
* Alternative to steps 3-4: Acetyl-CoA + Malonyl-[acyl-carrier protein] => Acetoacetyl-[acp]. Acetyl-CoA + Malonyl-[acyl-carrier protein] <=> Acetoacetyl-[acp] + CoA + CO2 (R10707, EC 2.3.1.180). Catalysed by 3-oxoacyl-[acyl-carrier-protein] synthase III: fabH (CPRO_06500).

Further reactions:
* Hexanoyl-CoA => trans-Hex-2-enoyl-CoA. Hexanoyl-CoA + FAD <=> trans-Hex-2-enoyl-CoA + FADH2 (R04751, EC 1.3.8.1). Catalysed by butyryl-CoA dehydrogenase: acdA_1 (CPRO_04760), acdA_2 (CPRO_28180).
* Butanoyl-CoA <=> Crotonoyl-CoA. Butanoyl-CoA + FAD <=> FADH2 + Crotonoyl-CoA (R01175, EC 1.3.8.1). Catalysed by butyryl-CoA dehydrogenase: acdA_1, acdA_2.
* Hexadecanoyl-[acp] => 3-Oxostearoyl-[acp]. Hexadecanoyl-[acp] + Malonyl-[acyl-carrier protein] <=> 3-Oxostearoyl-[acp] + Acyl-carrier protein + CO2 (R07762, EC 2.3.1.179). Catalysed by 3-oxoacyl-[acyl-carrier-protein] synthase II: fabF.
* 3-Oxostearoyl-[acp] => (3R)-3-Hydroxyoctadecanoyl-[acyl-carrier protein]. 3-Oxostearoyl-[acp] + NADPH + H+ <=> (3R)-3-Hydroxyoctadecanoyl-[acyl-carrier protein] + NADP+ (R07763, EC 1.1.1.100). Catalysed by 3-oxoacyl-[acyl-carrier protein] reductase: fabG_1, fabG_2.
* (3R)-3-Hydroxyoctadecanoyl-[acyl-carrier protein] => (2E)-Octadecenoyl-[acp]. (3R)-3-Hydroxyoctadecanoyl-[acyl-carrier protein] <=> (2E)-Octadecenoyl-[acp] + H2O (R07764, EC 2.3.1.-, 4.2.1.-). Catalysed by 3-hydroxyacyl-[acyl-carrier-protein] dehydratase: fabZ.
* (2E)-Octadecenoyl-[acp] => Octadecanoyl-[acyl-carrier protein]. (2E)-Octadecenoyl-[acp] + NADH + H+ <=> Octadecanoyl-[acyl-carrier protein] + NAD+ (R07765, EC 1.3.1.9). Catalysed by enoyl-[acyl-carrier protein] reductase II: CPRO_06520.

Modules complete in this genome:
* Fatty acid biosynthesis, elongation (M00083)
